Exchange and demand reactions in Dialister invisus DSM 15470
Subsystem of Dialister invisus DSM 15470 (cgj-tang/MAMBO_MCMC_run), a genome-scale metabolic model of Dialister invisus DSM 15470. It holds 112 reactions.

Boundary reactions, extracellular, both ways: meso-2,6-Diaminoheptanedioate; 2-Demethylmenaquinone 8; 2-Oxobutanoate; acetate; Adenine; Adenosylcobalamin; L-alanine; AMP; L-asparagine; L-aspartate(1-); Biotin; calcium(2+); Cob(I)alamin; L-cysteinylglycine; Citrate; Chloride; Co2+; cytosine; Cu2+; L-cysteine; Cytidine; 2-deoxyadenosine; Deoxycytidine; Deoxyguanosine; Fe2+; Fe3+; Folate; Formate; L-glutamine; L-glutamate(1-); Glycine; Guanine; proton; Water; L-histidine; Hypoxanthine; L-isoleucine; potassium; lanosterol; L-leucine; L-lysinium(1+); L-methionine; L-Methionine Sulfoxide; magnesium; Mn2+; Menaquinone 8; Sodium; Nicotinate; octadecanoate (n-C18:0); Ornithine; L-phenylalanine; Protoheme; hydrogenphosphate; (R)-Pantothenate; L-proline; Putrescine; Pyridoxamine; Pyridoxal; Pyridoxine; Ubiquinone-8; Riboflavin; L-serine; Siroheme; sulfate; Spermidine; Thiamin; L-threonine; Thymidine; L-tryptophan; tetradecanoate (n-C14:0); L-tyrosine; uracil; Uridine; L-valine; Xanthine; Zinc.
Boundary reactions, extracellular, leaves the system: acetaldehyde; L-alanyl-L-aspartate; L-alanyl-L-glutamine; L-alanyl-L-glutamate; L-alanylglycine; L-alanyl-L-histidine; L-alanyl-L-leucine; L-alanyl-L-threonine; Cob(II)alamin; Cadmium; carbon dioxide; chromate; Glycyl-L-asparagine; Glycyl-L-aspartate; Gly-Cys; Glycyl-L-glutamine; Glycyl-L-glutamate; Glycylleucine; Glycyl-L-methionine; Glycylphenylalanine; Glycylproline; Glycyl-L-tyrosine; Hg2+; indole-3-acetate; Inosine; (S)-lactate; D-Methionine; L-methionyl-L-alanine; L-methionine-R-sulfoxide; Ammonium; O2; propionate; Diphosphate; Succinate; tyraminium.
Boundary reactions, cytosol, leaves the system: Produced biomass.